iCTH669 (maranasgroup/ctRBA): Transport, extracellular
Organism: an organism or community that the file does not name
18 reactions and 7 genes.
The model file names no subsystems; reactions are grouped by the subsystem or pathway that their identifiers have in BiGG, VMH, KEGG or MetaCyc, so a group may be only a fragment of its pathway.

- H2O_e [extracellular space] ⇌ H2O_c [cytosol]. H2O transport via diffusion, encoded by spontaneous_reaction.
- CO2_e [extracellular space] ⇌ CO2_c [cytosol]. CO2 transporter via diffusion, encoded by spontaneous_reaction.
- carbon monoxide [extracellular space] ⇌ carbon monoxide [cytosol]. CO transporter via diffusion, encoded by spontaneous_reaction.
- Formate_c [cytosol] → Formate_e [extracellular space]. format diffusion, encoded by spontaneous_reaction.
- Pyruvate_c [cytosol] → Pyruvate_e [extracellular space]. pyruvate transport via diffusion, encoded by spontaneous_reaction.
- L Malate c [cytosol] → L Malate e [extracellular space]. malate transport via diffusion, encoded by spontaneous_reaction.
- Isobutyl alcohol c [cytosol] ⇌ Isobutyl alcohol e [extracellular space]. Isobutyl alcohol transport extracellular, encoded by spontaneous_reaction.
- Fumarate_c [cytosol] → Fumarate_e [extracellular space]. fumarate transport via diffusion, encoded by spontaneous_reaction.
- Xylitol_e [extracellular space] ⇌ Xylitol_c [cytosol]. Xylitol transport via passive diffusion, encoded by spontaneous_reaction.
- Ethanol_c [cytosol] ⇌ Ethanol_e [extracellular space]. Ethanol transport via diffusion, encoded by spontaneous_reaction.
- Glycine_c [cytosol] + H plus e [extracellular space] ⇌ Glycine_e [extracellular space] + H plus c [cytosol]. L glycine reversible transport via brached chain amino acid exporter, encoded by GenBank_branched__chain_amino_acid_transport_Clo1313_0821 and GenBank_AzlC_family_protein_Clo1313_0822.
- Formate_c [cytosol] + H plus c [cytosol] → Formate_e [extracellular space] + H plus e [extracellular space]. formate reversible transport via proton symport, encoded by GPR_unknown.
- Citrate_c [extracellular space] + H plus e [extracellular space] ⇌ H plus c [cytosol] + Citrate_c [cytosol]. Citrate reversible transport via abc system, encoded by GenBank_Citrate_transporter_Clo1313_0682.
- Pyruvate_c [cytosol] + H plus c [cytosol] → Pyruvate_e [extracellular space] + H plus e [extracellular space]. pyruvate transport via proton symport, encoded by GPR_unknown.
- Na plus e [extracellular space] + H plus c [cytosol] ⇌ Na plus c [cytosol] + H plus e [extracellular space]. sodium/proton antiport, encoded by GenBank_sodium/hydrogen_exchanger_Clo1313_0346. MetaNetX MNXR101803. Closed in the default model.
- Ca2 plus e [extracellular space] + Na plus c [cytosol] ⇌ Ca2 plus c [cytosol] + Na plus e [extracellular space]. sodium/calcium antiport, encoded by GenBank_sodium/calcium_exchanger_membrane_region_Clo1313_0724. MetaNetX MNXR96461.
- L Malate c [cytosol] + H plus c [cytosol] → L Malate e [extracellular space] + H plus e [extracellular space]. malate transport via proton symport, encoded by GPR_unknown.
- Fumarate_c [cytosol] + H plus c [cytosol] → Fumarate_e [extracellular space] + H plus e [extracellular space]. fumarate transport via proton symport, encoded by spontaneous_reaction.